Lysine biosynthesis - Candidatus Karelsulcia muelleri BGSS
KEGG pathway smub00300
Organism: Candidatus Karelsulcia muelleri BGSS (Prokaryotes > Bacteria > Bacteroidota > Karelsulcia)
Projected from a reference pathway through KEGG orthologs, so not all of it need apply to this organism.
Class: Metabolism > Amino acid metabolism

[Lysine biosynthesis, succinyl-DAP pathway, aspartate => lysine (module M00016, partly present)]
1. L-Aspartate => 4-Phospho-L-aspartate. ATP + L-Aspartate <=> ADP + 4-Phospho-L-aspartate (R00480, EC 2.7.2.4). Catalysed by aspartate kinase: IM46_068; bifunctional aspartokinase / homoserine dehydrogenase 1: IM46_256.
2. 4-Phospho-L-aspartate => L-Aspartate 4-semialdehyde. L-Aspartate 4-semialdehyde + Orthophosphate + NADP+ <=> 4-Phospho-L-aspartate + NADPH + H+ (R02291, EC 1.2.1.11). Catalysed by aspartate-semialdehyde dehydrogenase: IM46_366.
3. L-Aspartate 4-semialdehyde => (2S,4S)-4-Hydroxy-2,3,4,5-tetrahydrodipicolinate. L-Aspartate 4-semialdehyde + Pyruvate <=> (2S,4S)-4-Hydroxy-2,3,4,5-tetrahydrodipicolinate + H2O (R10147, EC 4.3.3.7). Catalysed by 4-hydroxy-tetrahydrodipicolinate synthase: IM46_315.
4. (2S,4S)-4-Hydroxy-2,3,4,5-tetrahydrodipicolinate => 2,3,4,5-Tetrahydrodipicolinate. 2,3,4,5-Tetrahydrodipicolinate + NAD+ + H2O <=> (2S,4S)-4-Hydroxy-2,3,4,5-tetrahydrodipicolinate + NADH + H+ (R04198, EC 1.17.1.8). Catalysed by 4-hydroxy-tetrahydrodipicolinate reductase: IM46_319. Alternatively: 2,3,4,5-Tetrahydrodipicolinate + NADP+ + H2O <=> (2S,4S)-4-Hydroxy-2,3,4,5-tetrahydrodipicolinate + NADPH + H+ (R04199, EC 1.17.1.8). Catalysed by 4-hydroxy-tetrahydrodipicolinate reductase: IM46_319.
5. 2,3,4,5-Tetrahydrodipicolinate => N-Succinyl-2-L-amino-6-oxoheptanedioate. Succinyl-CoA + 2,3,4,5-Tetrahydrodipicolinate + H2O <=> CoA + N-Succinyl-2-L-amino-6-oxoheptanedioate (R04365, EC 2.3.1.117). Catalysed by 2,3,4,5-tetrahydropyridine-2,6-dicarboxylate N-succinyltransferase: IM46_172.
6. N-Succinyl-2-L-amino-6-oxoheptanedioate <=> N-Succinyl-LL-2,6-diaminoheptanedioate. N-Succinyl-LL-2,6-diaminoheptanedioate + 2-Oxoglutarate <=> N-Succinyl-2-L-amino-6-oxoheptanedioate + L-Glutamate (R04475, EC 2.6.1.17). Catalysed by acetylornithine/N-succinyldiaminopimelate aminotransferase: IM46_196.
7. N-Succinyl-LL-2,6-diaminoheptanedioate => LL-2,6-Diaminoheptanedioate. Reaction R02734. No gene is listed for this step.
8. LL-2,6-Diaminoheptanedioate <=> meso-2,6-Diaminoheptanedioate (R02735, EC 5.1.1.7). Catalysed by diaminopimelate epimerase: IM46_456.
9. meso-2,6-Diaminoheptanedioate => L-Lysine. meso-2,6-Diaminoheptanedioate <=> L-Lysine + CO2 (R00451, EC 4.1.1.20). Catalysed by diaminopimelate decarboxylase: IM46_235.

[Further reactions]
L-Homoserine <=> L-Aspartate 4-semialdehyde. L-Homoserine + NAD+ <=> L-Aspartate 4-semialdehyde + NADH + H+ (R01773, EC 1.1.1.3). Catalysed by bifunctional aspartokinase / homoserine dehydrogenase 1: IM46_256.
L-Homoserine <=> L-Aspartate 4-semialdehyde. L-Homoserine + NADP+ <=> L-Aspartate 4-semialdehyde + NADPH + H+ (R01775, EC 1.1.1.3). Catalysed by bifunctional aspartokinase / homoserine dehydrogenase 1: IM46_256.
